A KEGG organism pathway
Organism: Amycolatopsis sp. BJA-103 (Prokaryotes > Bacteria > Actinomycetota > Amycolatopsis)
Genes are placed on KEGG's reference pathway by orthology. The organism may not use every step.

Reaction sequence 1
(1) D-Glucose 1-phosphate => dTDP-glucose. dTTP + D-Glucose 1-phosphate <=> Diphosphate + dTDP-glucose (R02328, EC 2.7.7.24). Catalysed by glucose-1-phosphate thymidylyltransferase: BKN51_37130.
(2) dTDP-glucose => dTDP-4-oxo-6-deoxy-D-glucose. dTDP-glucose <=> dTDP-4-oxo-6-deoxy-D-glucose + H2O (R06513, EC 4.2.1.46). Catalysed by dTDP-glucose 4,6-dehydratase: BKN51_39070.
(3) dTDP-4-oxo-6-deoxy-D-glucose <=> dTDP-4-dehydro-beta-L-rhamnose (R06514, EC 5.1.3.13). Catalysed by dTDP-4-dehydrorhamnose 3,5-epimerase: BKN51_37050.
(4) dTDP-4-dehydro-beta-L-rhamnose => dTDP-L-rhamnose. dTDP-L-rhamnose + NADP+ <=> dTDP-4-dehydro-beta-L-rhamnose + NADPH + H+ (R02777, EC 1.1.1.133). Catalysed by dTDP-4-dehydrorhamnose reductase: BKN51_39075.

Further reactions
D-Glucose 6-phosphate <=> 1D-myo-Inositol 3-phosphate (R07324, EC 5.5.1.4). Catalysed by myo-inositol-1-phosphate synthase: BKN51_33535, BKN51_41030.
1D-myo-Inositol 3-phosphate => myo-Inositol. 1D-myo-Inositol 3-phosphate + H2O <=> myo-Inositol + Orthophosphate (R01187, EC 3.1.3.25). Catalysed by myo-inositol-1(or 4)-monophosphatase: BKN51_05525, BKN51_03390, BKN51_08105, BKN51_36745, BKN51_40715.
myo-Inositol => 2,4,6/3,5-Pentahydroxycyclohexanone. myo-Inositol + NAD+ <=> 2,4,6/3,5-Pentahydroxycyclohexanone + NADH + H+ (R01183, EC 1.1.1.18). Catalysed by myo-inositol 2-dehydrogenase / D-chiro-inositol 1-dehydrogenase: BKN51_23470.
D-Glucose => D-Glucose 6-phosphate. ATP + D-Glucose <=> ADP + D-Glucose 6-phosphate (R00299, EC 2.7.1.2). Catalysed by glucokinase: BKN51_00690, BKN51_04685.

This pathway is Streptomycin biosynthesis - Amycolatopsis sp. BJA-103.
KEGG pathway amyb00521
Class: Metabolism > Biosynthesis of other secondary metabolites

Modules complete in this genome
dTDP-L-Rha biosynthesis, Glc-1P => dTDP-L-Rha (M00793)
